111015.3 (emmamglass/ProbioticsAndWomensHealth): Pentose phosphate pathway
Organism: Actinomyces radicidentis
19 reactions and 28 genes.
The model file names no subsystems; reactions are grouped by the subsystem or pathway that their identifiers have in BiGG, VMH, KEGG or MetaCyc, so a group may be only a fragment of its pathway.
Identifiers like ard:AXF14_05800 are KEGG genes, often of other species, which seem to stand in for this genome's matching genes.

- D-Ribose + ATP ⇌ ribose-5-phosphate + ADP + H+ in the cytosol. Ribokinase (EC 2.7.1.15), encoded by ard:AXF14_05800 or psee:FRP1_20565 or cmc:CMN_00324 or pao:Pat9b_0005 or ard:AXF14_03725 or mbj:KQ51_01759 or sera:Ser39006_001455.
- ATP + ribose-5-phosphate ⇌ AMP + H+ + PRPP in the cytosol. 5-phosphoribose pyrophosphorylase (EC 2.7.6.1), encoded by ard:AXF14_02970.
- ribose-5-phosphate ⇌ D-Ribulose5-phosphate in the cytosol. 5-phosphoribose isomerase (EC 5.3.1.6), encoded by ard:AXF14_08340.
- 6-Phospho-D-gluconate + NADP ⇌ D-Ribulose5-phosphate + NADPH + CO2 in the cytosol. Phosphogluconate Dehydrogenase (Decarboxylating) (EC 1.1.1.351, 1.1.1.44), encoded by ard:AXF14_10825 or snu:SPNA45_01674 or mkr:MKOR_00050.
- D-Ribulose5-phosphate ⇌ D-Xylulose5-phosphate in the cytosol. Erythrose-4-Phosphate Epimerase (EC 5.1.3.1), encoded by ard:AXF14_10560.
- D-Xylulose5-phosphate + alpha-D-Ribose 5-phosphate ⇌ Sedoheptulose7-phosphate + Glyceraldehyde3-phosphate in the cytosol. Transketolase (EC 2.2.1.1), encoded by ard:AXF14_07040 or apv:Apar_0129.
- D-Xylulose5-phosphate + D-Erythrose4-phosphate ⇌ Glyceraldehyde3-phosphate + 6-O-phosphonato-beta-D-fructofuranose in the cytosol. D-Fructose 6-phosphate:D-glyceraldehyde-3-phosphate glycolaldehyde transferase (EC 2.2.1.1), encoded by ard:AXF14_07040 or apv:Apar_0129.
- deoxyribose-5-phosphate ⇌ Acetaldehyde + Glyceraldehyde3-phosphate in the cytosol. 2-Deoxy-D-Ribose-5-Phosphate Acetaldehyde-Lyase (D-Glyceraldehyde-3-Phosphate-Forming) (EC 4.1.2.4), encoded by ard:AXF14_03710 or ard:AXF14_07950.
- Phosphate + D-Xylulose5-phosphate → H2O + Glyceraldehyde3-phosphate + Acetylphosphate in the cytosol. D-Xylulose 5-Phosphate D-Glyceraldehyde-3-Phosphate-Lyase (Adding Phosphate; Acetyl-Phosphate-Forming) (EC 4.1.2.22, 4.1.2.9), encoded by ard:AXF14_04445.
- deoxyribose-5-phosphate + ADP + H+ ⇌ Thyminose + ATP in the cytosol. Deoxyribokinase (EC 2.7.1.15), encoded by ard:AXF14_05800 or psee:FRP1_20565 or cmc:CMN_00324 or pao:Pat9b_0005 or ard:AXF14_03725 or mbj:KQ51_01759 or sera:Ser39006_001455.
- NADP + beta-D-Glucose 6-phosphate ⇌ 6-phospho-D-glucono-1-5-lactone + NADPH + H+ in the cytosol. 6-phosphoglucose dehydrogenase (EC 1.1.1.49), encoded by ard:AXF14_10830.
- H2O + 6-phospho-D-glucono-1-5-lactone ⇌ H+ + 6-Phospho-D-gluconate in the cytosol. 6-Phosphogluconolactonase (EC 3.1.1.31), encoded by ard:AXF14_10840.
- GLCN + ATP ⇌ ADP + H+ + 6-Phospho-D-gluconate in the cytosol. Gluconokinase (EC 2.7.1.12), encoded by ard:AXF14_06455.
- NADP + 6-Phospho-D-gluconate ⇌ 6-Phospho-2-dehydro-D-gluconate + NADPH + H+ in the cytosol. 6-phospho-D-gluconate:NADP+ 2-oxidoreductase (EC 1.1.1.43), encoded by svc:STVA_44280.
- NAD + 6-Phospho-D-gluconate ⇌ 6-Phospho-2-dehydro-D-gluconate + NADH + H+ in the cytosol. 6-Phospho-2-dehydro-D-gluconate:NAD+ 2-oxidoreductase (EC 1.1.1.43), encoded by svc:STVA_44280.
- Glycerate + ATP ⇌ ADP + H+ + 2-Phospho-D-glycerate in the cytosol. ATP:(R)-glycerate 2-phosphotransferase (EC 2.7.1.-, 2.7.1.165, 2.7.1.31), encoded by ard:AXF14_09690 or ard:AXF14_11510.
- Ribose 1-phosphate ⇌ alpha-D-Ribose 5-phosphate in the cytosol. Phosphoglucomutase (EC 5.4.2.2, 5.4.2.7), encoded by stur:STURON_00823 or ard:AXF14_04230.
- 2-keto-3-deoxygluconate + ATP ⇌ 2-Dehydro-3-deoxy-D-galactonate 6-phosphate + ADP + H+ in the cytosol. ATP:2-dehydro-3-deoxy-D-gluconate 6-phosphotransferase (EC 2.7.1.45), encoded by ard:AXF14_06960.
- Gluconolactone + H2O ⇌ GLCN + H+ in the cytosol. D-Glucono-1,5-lactone lactonohydrolase (EC 3.1.1.17), encoded by psl:Psta_4204.

Genes: ard:AXF14_05800, psee:FRP1_20565, cmc:CMN_00324, pao:Pat9b_0005, ard:AXF14_03725, mbj:KQ51_01759, sera:Ser39006_001455, ard:AXF14_10825, snu:SPNA45_01674, mkr:MKOR_00050, ard:AXF14_10830, ard:AXF14_09690, ard:AXF14_11510, ard:AXF14_07040, apv:Apar_0129, stur:STURON_00823, ard:AXF14_04230, ard:AXF14_06455, ard:AXF14_06960, ard:AXF14_02970, psl:Psta_4204, ard:AXF14_04445, svc:STVA_44280, ard:AXF14_03710, ard:AXF14_07950, ard:AXF14_10840, ard:AXF14_08340, ard:AXF14_10560